One subsystem of KBase model GCF_001578185.1, a genome-scale metabolic model of Peribacillus simplex: 4 reactions and 6 genes.
The model file names no subsystems; reactions are grouped by the subsystem or pathway that their identifiers have in BiGG, VMH, KEGG or MetaCyc, so a group may be only a fragment of its pathway.

1. 1D-myo-Inositol 3-phosphate phosphohydrolase, EC 3.1.3.25
   H2O + Inositol 3-phosphate → Phosphate + L-Inositol  (cytosol)
   Genes: UP17_RS10770 and UP17_RS07030

2. myo-Inositol:NAD+ 2-oxidoreductase, EC 1.1.1.18
   NAD + L-Inositol ⇌ NADH + H+ + 2-Inosose  (cytosol)
   Genes: UP17_RS02315

3. ATP:D-glucose 6-phosphotransferase, EC 2.7.1.1, 2.7.1.2
   ATP + D-Glucose ⇌ ADP + H+ + D-glucose-6-phosphate  (cytosol)
   Genes: UP17_RS16465 and UP17_RS03365

4. dTDP-6-deoxy-L-mannose:NADP+ 4-oxidoreductase, EC 1.1.1.133
   NADP + dTDP-rhamnose ⇌ NADPH + H+ + dTDP-4-oxo-L-rhamnose  (cytosol)
   Genes: UP17_RS13355

Genes: UP17_RS02315, UP17_RS10770, UP17_RS07030, UP17_RS16465, UP17_RS03365, UP17_RS13355

Subsystem: Streptomycin biosynthesis